One subsystem of AGORA2 Streptococcus agalactiae GB00984, a genome-scale metabolic model of Streptococcus agalactiae GB00984, version 2.01: 13 reactions and 16 genes.

1. 3,4-Dihydroxy-2-butanone-4-phosphate synthase, EC 4.1.99.12
   D-ribulose 5-phosphate(2-) -> 3,4-dihydroxy-2-butanone 4-phosphate + Formate + proton  (cytosol)
   Genes: 1154966.3.1454_6.peg

2. riboflavin synthase, EC 2.5.1.9
   4-(1-D-Ribitylamino)-5-aminouracil + 3,4-dihydroxy-2-butanone 4-phosphate -> 6,7-Dimethyl-8-(1-D-ribityl)lumazine + 2 Water + hydrogenphosphate  (cytosol)
   Genes: 1154966.3.1453_8.peg

3. riboflavin synthase, EC 2.5.1.9
   2 6,7-Dimethyl-8-(1-D-ribityl)lumazine -> 4-(1-D-Ribitylamino)-5-aminouracil + Riboflavin  (cytosol)
   Genes: 1154966.3.1455_10.peg

4. Riboflavin Kinase, EC 2.7.1.26
   ATP + Riboflavin -> ADP + FMN + proton  (cytosol)
   Genes: 1154966.3.393_19_17.peg

5. FMN Adenylyltransferase, EC 2.7.7.2
   ATP + FMN + proton -> Flavin adenine dinucleotide oxidized + Diphosphate  (cytosol)
   Genes: 1154966.3.393_19_17.peg

6. FMN reductase, EC 1.5.1.29
   FMN + proton + Nicotinamide adenine dinucleotide - reduced -> Reduced FMN + Nicotinamide adenine dinucleotide  (cytosol)
   Genes: QOR44_RS05410 [WP_000673640.1] or WP_000766630.1

7. diaminohydroxyphosphoribosylaminopryrimidine deaminase (25drapp), EC 3.5.4.26
   2,5-Diamino-6-(ribosylamino)-4-(3H)-pyrimidinone 5-phosphate + Water + proton -> 5-Amino-6-(5-phosphoribosylamino)uracil + Ammonium  (cytosol)
   Genes: 1154966.3.1456_2_5.peg

8. 5-amino-6-(5-phosphoribosylamino)uracil reductase, EC 1.1.1.193
   5-Amino-6-(5-phosphoribosylamino)uracil + proton + Nicotinamide adenine dinucleotide phosphate - reduced -> 5-Amino-6-(5-phosphoribitylamino)uracil + Nicotinamide adenine dinucleotide phosphate  (cytosol)
   Genes: 1154966.3.1456_2_5.peg

9. pyrimidine phosphatase, EC 3.1.3.-
   5-Amino-6-(5-phosphoribitylamino)uracil + Water -> 4-(1-D-Ribitylamino)-5-aminouracil + hydrogenphosphate  (cytosol)

10. GTP cyclohydrolase II, EC 3.5.4.25
   GTP + 3 Water -> 2,5-Diamino-6-hydroxy-4-(5-phosphoribosylamino)-pyrimidine + Formate + 2 proton + Diphosphate  (cytosol)
   Genes: 1154966.3.1454_6.peg

11. diaminohydroxyphosphoribosylaminopyrimidine deaminase, EC 3.5.4.26
   2,5-Diamino-6-hydroxy-4-(5-phosphoribosylamino)-pyrimidine + Water + proton -> 5-Amino-6-(5-phosphoribosylamino)uracil + Ammonium  (cytosol)
   Genes: SAG0375_RS114810 and SAG0375_RS114810

12. GTP diphosphokinase, EC 2.7.6.5
   ATP + GTP -> AMP + Guanosine 3-diphosphate 5-triphosphate + proton  (cytosol)
   Genes: SAG0375_RS118860 or (WP_000891067.1 or WP_000449644.1 or QOR44_RS09180 [WP_000237872.1] or WP_000061344.1 or SAG0375_RS121160 or SAG0375_RS113135)

13. 5-Nucleotidase (dTMP), EC 3.1.3.35, 3.1.3.5, 3.1.3.89
   Water + NMN -> hydrogenphosphate + N-Ribosylnicotinamide  (cytosol)
   Genes: SAG0375_RS116200

Genes: 1154966.3.1456_2_5.peg, 1154966.3.1454_6.peg, SAG0375_RS114810, 1154966.3.393_19_17.peg, QOR44_RS05410, WP_000766630.1, SAG0375_RS118860, WP_000891067.1, WP_000449644.1, QOR44_RS09180, WP_000061344.1, SAG0375_RS121160, SAG0375_RS113135, SAG0375_RS116200, 1154966.3.1453_8.peg, 1154966.3.1455_10.peg

Subsystem: Vitamin B2 metabolism